Pathway: Fatty acid metabolism - Euwallacea similis
KEGG pathway esim01212
Organism: Euwallacea similis (Eukaryotes > Animals > Insects > Coleoptera)
Derived from the reference map by orthology, which does not show that the pathway is active here.
Class: Pathway map

Fatty acid biosynthesis, elongation (module M00083, complete in this genome):
(1) Acetyl-[acyl-carrier protein] + Malonyl-[acyl-carrier protein] => Acetoacetyl-[acp]. Acetyl-[acyl-carrier protein] + Malonyl-[acyl-carrier protein] <=> Acetoacetyl-[acp] + CO2 + Acyl-carrier protein (R04355, EC 2.3.1.179, 2.3.1.85). Catalysed by fatty acid synthase, animal type: 136409712, FASN1 (136411840), 136412680, 136412733; 3-oxoacyl-[acyl-carrier-protein] synthase II: 136410648, 136412484.
(2) Acetoacetyl-[acp] => (3R)-3-Hydroxybutanoyl-[acyl-carrier protein]. (3R)-3-Hydroxybutanoyl-[acyl-carrier protein] + NADP+ <=> Acetoacetyl-[acp] + NADPH + H+ (R04533, EC 1.1.1.100, 2.3.1.85). Catalysed by 3-oxoacyl-[acyl-carrier protein] reductase: 136412673; fatty acid synthase, animal type: 136409712, FASN1, 136412680, 136412733.
(3) (3R)-3-Hydroxybutanoyl-[acyl-carrier protein] => But-2-enoyl-[acyl-carrier protein]. (3R)-3-Hydroxybutanoyl-[acyl-carrier protein] <=> But-2-enoyl-[acyl-carrier protein] + H2O (R04428, EC 2.3.1.85). Catalysed by fatty acid synthase, animal type: 136409712, FASN1, 136412680, 136412733.
(4) But-2-enoyl-[acyl-carrier protein] => Butyryl-[acp]. Butyryl-[acp] + NADP+ <=> But-2-enoyl-[acyl-carrier protein] + NADPH + H+ (R04430, EC 2.3.1.85, 1.3.1.-). Catalysed by fatty acid synthase, animal type: 136409712, FASN1, 136412680, 136412733; mitochondrial enoyl-[acyl-carrier protein] reductase / trans-2-enoyl-CoA reductase: 136419656.
(5) Butyryl-[acp] + Malonyl-[acyl-carrier protein] => 3-Oxohexanoyl-[acp]. Butyryl-[acp] + Malonyl-[acyl-carrier protein] <=> 3-Oxohexanoyl-[acp] + CO2 + Acyl-carrier protein (R04952, EC 2.3.1.179, 2.3.1.85). Catalysed by fatty acid synthase, animal type: 136409712, FASN1, 136412680, 136412733; 3-oxoacyl-[acyl-carrier-protein] synthase II: 136410648, 136412484.
(6) 3-Oxohexanoyl-[acp] => (3R)-3-Hydroxyhexanoyl-[acyl-carrier protein]. (3R)-3-Hydroxyhexanoyl-[acyl-carrier protein] + NADP+ <=> 3-Oxohexanoyl-[acp] + NADPH + H+ (R04953, EC 1.1.1.100, 2.3.1.85). Catalysed by 3-oxoacyl-[acyl-carrier protein] reductase: 136412673; fatty acid synthase, animal type: 136409712, FASN1, 136412680, 136412733.
(7) (3R)-3-Hydroxyhexanoyl-[acyl-carrier protein] => trans-Hex-2-enoyl-[acp]. (3R)-3-Hydroxyhexanoyl-[acyl-carrier protein] <=> trans-Hex-2-enoyl-[acp] + H2O (R04954, EC 2.3.1.85). Catalysed by fatty acid synthase, animal type: 136409712, FASN1, 136412680, 136412733.
(8) trans-Hex-2-enoyl-[acp] => Hexanoyl-[acp]. Hexanoyl-[acp] + NADP+ <=> trans-Hex-2-enoyl-[acp] + NADPH + H+ (R04956, EC 2.3.1.85, 1.3.1.-). Catalysed by fatty acid synthase, animal type: 136409712, FASN1, 136412680, 136412733; mitochondrial enoyl-[acyl-carrier protein] reductase / trans-2-enoyl-CoA reductase: 136419656.
(9) Hexanoyl-[acp] + Malonyl-[acyl-carrier protein] => 3-Oxooctanoyl-[acp]. Hexanoyl-[acp] + Malonyl-[acyl-carrier protein] <=> 3-Oxooctanoyl-[acp] + CO2 + Acyl-carrier protein (R04957, EC 2.3.1.179, 2.3.1.85). Catalysed by fatty acid synthase, animal type: 136409712, FASN1, 136412680, 136412733; 3-oxoacyl-[acyl-carrier-protein] synthase II: 136410648, 136412484.
(10) 3-Oxooctanoyl-[acp] => (3R)-3-Hydroxyoctanoyl-[acyl-carrier protein]. (3R)-3-Hydroxyoctanoyl-[acyl-carrier protein] + NADP+ <=> 3-Oxooctanoyl-[acp] + NADPH + H+ (R04536, EC 1.1.1.100, 2.3.1.85). Catalysed by 3-oxoacyl-[acyl-carrier protein] reductase: 136412673; fatty acid synthase, animal type: 136409712, FASN1, 136412680, 136412733.
(11) (3R)-3-Hydroxyoctanoyl-[acyl-carrier protein] => trans-Oct-2-enoyl-[acp]. (3R)-3-Hydroxyoctanoyl-[acyl-carrier protein] <=> trans-Oct-2-enoyl-[acp] + H2O (R04537, EC 2.3.1.85). Catalysed by fatty acid synthase, animal type: 136409712, FASN1, 136412680, 136412733.
(12) trans-Oct-2-enoyl-[acp] => Octanoyl-[acp]. Octanoyl-[acp] + NADP+ <=> trans-Oct-2-enoyl-[acp] + NADPH + H+ (R04959, EC 2.3.1.85, 1.3.1.-). Catalysed by fatty acid synthase, animal type: 136409712, FASN1, 136412680, 136412733; mitochondrial enoyl-[acyl-carrier protein] reductase / trans-2-enoyl-CoA reductase: 136419656.
(13) Octanoyl-[acp] + Malonyl-[acyl-carrier protein] => 3-Oxodecanoyl-[acp]. Octanoyl-[acp] + Malonyl-[acyl-carrier protein] <=> 3-Oxodecanoyl-[acp] + CO2 + Acyl-carrier protein (R04960, EC 2.3.1.179, 2.3.1.85). Catalysed by fatty acid synthase, animal type: 136409712, FASN1, 136412680, 136412733; 3-oxoacyl-[acyl-carrier-protein] synthase II: 136410648, 136412484.
(14) 3-Oxodecanoyl-[acp] => (3R)-3-Hydroxydecanoyl-[acyl-carrier protein]. (3R)-3-Hydroxydecanoyl-[acyl-carrier protein] + NADP+ <=> 3-Oxodecanoyl-[acp] + NADPH (R04534, EC 1.1.1.100, 2.3.1.85). Catalysed by 3-oxoacyl-[acyl-carrier protein] reductase: 136412673; fatty acid synthase, animal type: 136409712, FASN1, 136412680, 136412733.
(15) (3R)-3-Hydroxydecanoyl-[acyl-carrier protein] => trans-Dec-2-enoyl-[acp]. (3R)-3-Hydroxydecanoyl-[acyl-carrier protein] <=> trans-Dec-2-enoyl-[acp] + H2O (R04535, EC 2.3.1.85). Catalysed by fatty acid synthase, animal type: 136409712, FASN1, 136412680, 136412733.
(16) trans-Dec-2-enoyl-[acp] => Decanoyl-[acp]. Decanoyl-[acp] + NADP+ <=> trans-Dec-2-enoyl-[acp] + NADPH + H+ (R04962, EC 2.3.1.85, 1.3.1.-). Catalysed by fatty acid synthase, animal type: 136409712, FASN1, 136412680, 136412733; mitochondrial enoyl-[acyl-carrier protein] reductase / trans-2-enoyl-CoA reductase: 136419656.
(17) Decanoyl-[acp] + Malonyl-[acyl-carrier protein] => 3-Oxododecanoyl-[acp]. Decanoyl-[acp] + Malonyl-[acyl-carrier protein] <=> 3-Oxododecanoyl-[acp] + CO2 + Acyl-carrier protein (R04963, EC 2.3.1.179, 2.3.1.85). Catalysed by fatty acid synthase, animal type: 136409712, FASN1, 136412680, 136412733; 3-oxoacyl-[acyl-carrier-protein] synthase II: 136410648, 136412484.
(18) 3-Oxododecanoyl-[acp] => (3R)-3-Hydroxydodecanoyl-[acyl-carrier protein]. (3R)-3-Hydroxydodecanoyl-[acyl-carrier protein] + NADP+ <=> 3-Oxododecanoyl-[acp] + NADPH + H+ (R04964, EC 1.1.1.100, 2.3.1.85). Catalysed by 3-oxoacyl-[acyl-carrier protein] reductase: 136412673; fatty acid synthase, animal type: 136409712, FASN1, 136412680, 136412733.
(19) (3R)-3-Hydroxydodecanoyl-[acyl-carrier protein] => trans-Dodec-2-enoyl-[acp]. (3R)-3-Hydroxydodecanoyl-[acyl-carrier protein] <=> trans-Dodec-2-enoyl-[acp] + H2O (R04965, EC 2.3.1.85). Catalysed by fatty acid synthase, animal type: 136409712, FASN1, 136412680, 136412733.
(20) trans-Dodec-2-enoyl-[acp] => Dodecanoyl-[acyl-carrier protein]. Dodecanoyl-[acyl-carrier protein] + NADP+ <=> trans-Dodec-2-enoyl-[acp] + NADPH + H+ (R04725, EC 2.3.1.85, 1.3.1.-). Catalysed by fatty acid synthase, animal type: 136409712, FASN1, 136412680, 136412733; mitochondrial enoyl-[acyl-carrier protein] reductase / trans-2-enoyl-CoA reductase: 136419656.
(21) Dodecanoyl-[acyl-carrier protein] + Malonyl-[acyl-carrier protein] => 3-Oxotetradecanoyl-[acp]. Dodecanoyl-[acyl-carrier protein] + Malonyl-[acyl-carrier protein] <=> 3-Oxotetradecanoyl-[acp] + CO2 + Acyl-carrier protein (R04726, EC 2.3.1.179, 2.3.1.85). Catalysed by fatty acid synthase, animal type: 136409712, FASN1, 136412680, 136412733; 3-oxoacyl-[acyl-carrier-protein] synthase II: 136410648, 136412484.
(22) 3-Oxotetradecanoyl-[acp] => (3R)-3-Hydroxytetradecanoyl-[acyl-carrier protein]. (3R)-3-Hydroxytetradecanoyl-[acyl-carrier protein] + NADP+ <=> 3-Oxotetradecanoyl-[acp] + NADPH + H+ (R04566, EC 1.1.1.100, 2.3.1.85). Catalysed by 3-oxoacyl-[acyl-carrier protein] reductase: 136412673; fatty acid synthase, animal type: 136409712, FASN1, 136412680, 136412733.
(23) (3R)-3-Hydroxytetradecanoyl-[acyl-carrier protein] => trans-Tetradec-2-enoyl-[acp]. (3R)-3-Hydroxytetradecanoyl-[acyl-carrier protein] <=> trans-Tetradec-2-enoyl-[acp] + H2O (R04568, EC 2.3.1.85). Catalysed by fatty acid synthase, animal type: 136409712, FASN1, 136412680, 136412733.
(24) trans-Tetradec-2-enoyl-[acp] => Tetradecanoyl-[acp]. Tetradecanoyl-[acp] + NADP+ <=> trans-Tetradec-2-enoyl-[acp] + NADPH + H+ (R04967, EC 2.3.1.85, 1.3.1.-). Catalysed by fatty acid synthase, animal type: 136409712, FASN1, 136412680, 136412733; mitochondrial enoyl-[acyl-carrier protein] reductase / trans-2-enoyl-CoA reductase: 136419656.
(25) Tetradecanoyl-[acp] + Malonyl-[acyl-carrier protein] => 3-Oxohexadecanoyl-[acp]. Tetradecanoyl-[acp] + Malonyl-[acyl-carrier protein] <=> 3-Oxohexadecanoyl-[acp] + CO2 + Acyl-carrier protein (R04968, EC 2.3.1.179, 2.3.1.85). Catalysed by fatty acid synthase, animal type: 136409712, FASN1, 136412680, 136412733; 3-oxoacyl-[acyl-carrier-protein] synthase II: 136410648, 136412484.
(26) 3-Oxohexadecanoyl-[acp] => (3R)-3-Hydroxypalmitoyl-[acyl-carrier protein]. (3R)-3-Hydroxypalmitoyl-[acyl-carrier protein] + NADP+ <=> 3-Oxohexadecanoyl-[acp] + NADPH + H+ (R04543, EC 1.1.1.100, 2.3.1.85). Catalysed by 3-oxoacyl-[acyl-carrier protein] reductase: 136412673; fatty acid synthase, animal type: 136409712, FASN1, 136412680, 136412733.
(27) (3R)-3-Hydroxypalmitoyl-[acyl-carrier protein] => trans-Hexadec-2-enoyl-[acp]. (3R)-3-Hydroxypalmitoyl-[acyl-carrier protein] <=> trans-Hexadec-2-enoyl-[acp] + H2O (R04544, EC 2.3.1.85). Catalysed by fatty acid synthase, animal type: 136409712, FASN1, 136412680, 136412733.
(28) trans-Hexadec-2-enoyl-[acp] => Hexadecanoyl-[acp]. Hexadecanoyl-[acp] + NADP+ <=> trans-Hexadec-2-enoyl-[acp] + NADPH + H+ (R04970, EC 2.3.1.85, 1.3.1.-). Catalysed by fatty acid synthase, animal type: 136409712, FASN1, 136412680, 136412733; mitochondrial enoyl-[acyl-carrier protein] reductase / trans-2-enoyl-CoA reductase: 136419656.

beta-Oxidation (module M00087, complete in this genome):
(1) Palmitoyl-CoA => trans-Hexadec-2-enoyl-CoA. Palmitoyl-CoA + FAD <=> trans-Hexadec-2-enoyl-CoA + FADH2 (R01279, EC 1.3.3.6, 1.3.8.7, 1.3.8.9). Catalysed by acyl-CoA oxidase: 136408269, 136408987, 136408995, 136409018, 136409278; acyl-CoA dehydrogenase: Mcad (136414517); very long chain acyl-CoA dehydrogenase: Acadvl (136410579).
(2) trans-Hexadec-2-enoyl-CoA <=> (S)-3-Hydroxyhexadecanoyl-CoA. (S)-3-Hydroxyhexadecanoyl-CoA <=> trans-Hexadec-2-enoyl-CoA + H2O (R04738, EC 4.2.1.17). Catalysed by enoyl-CoA hydratase: Echs1 (136411420); enoyl-CoA hydratase / long-chain 3-hydroxyacyl-CoA dehydrogenase: Mtpalpha (136420068).
(3) (S)-3-Hydroxyhexadecanoyl-CoA <=> 3-Oxopalmitoyl-CoA. (S)-3-Hydroxyhexadecanoyl-CoA + NAD+ <=> 3-Oxopalmitoyl-CoA + NADH + H+ (R04737, EC 1.1.1.211, 1.1.1.35). Catalysed by 3-hydroxyacyl-CoA dehydrogenase: 136412683; enoyl-CoA hydratase / long-chain 3-hydroxyacyl-CoA dehydrogenase: Mtpalpha.
(4) 3-Oxopalmitoyl-CoA <=> Tetradecanoyl-CoA + Acetyl-CoA. Tetradecanoyl-CoA + Acetyl-CoA <=> CoA + 3-Oxopalmitoyl-CoA (R03991, EC 2.3.1.16). Catalysed by acetyl-CoA acyltransferase 2: yip2 (136410867); acetyl-CoA acyltransferase: Mtpbeta (136411403).
(5) Tetradecanoyl-CoA => trans-Tetradec-2-enoyl-CoA. Tetradecanoyl-CoA + FAD <=> trans-Tetradec-2-enoyl-CoA + FADH2 (R03990, EC 1.3.3.6, 1.3.8.7, 1.3.8.9). Catalysed by acyl-CoA oxidase: 136408269, 136408987, 136408995, 136409018, 136409278; acyl-CoA dehydrogenase: Mcad; very long chain acyl-CoA dehydrogenase: Acadvl.
(6) trans-Tetradec-2-enoyl-CoA <=> (S)-3-Hydroxytetradecanoyl-CoA. (S)-3-Hydroxytetradecanoyl-CoA <=> trans-Tetradec-2-enoyl-CoA + H2O (R04740, EC 4.2.1.17). Catalysed by enoyl-CoA hydratase: Echs1; enoyl-CoA hydratase / long-chain 3-hydroxyacyl-CoA dehydrogenase: Mtpalpha.
(7) (S)-3-Hydroxytetradecanoyl-CoA <=> 3-Oxotetradecanoyl-CoA. (S)-3-Hydroxytetradecanoyl-CoA + NAD+ <=> 3-Oxotetradecanoyl-CoA + NADH (R04739, EC 1.1.1.211, 1.1.1.35). Catalysed by 3-hydroxyacyl-CoA dehydrogenase: 136412683; enoyl-CoA hydratase / long-chain 3-hydroxyacyl-CoA dehydrogenase: Mtpalpha.
(8) 3-Oxotetradecanoyl-CoA <=> Lauroyl-CoA + Acetyl-CoA. Lauroyl-CoA + Acetyl-CoA <=> CoA + 3-Oxotetradecanoyl-CoA (R03858, EC 2.3.1.16). Catalysed by acetyl-CoA acyltransferase 2: yip2; acetyl-CoA acyltransferase: Mtpbeta.
(9) Lauroyl-CoA => 2-trans-Dodecenoyl-CoA. Lauroyl-CoA + FAD <=> 2-trans-Dodecenoyl-CoA + FADH2 (R03857, EC 1.3.3.6, 1.3.8.7). Catalysed by acyl-CoA oxidase: 136408269, 136408987, 136408995, 136409018, 136409278; acyl-CoA dehydrogenase: Mcad.
(10) 2-trans-Dodecenoyl-CoA <=> (S)-3-Hydroxydodecanoyl-CoA. (S)-3-Hydroxydodecanoyl-CoA <=> 2-trans-Dodecenoyl-CoA + H2O (R04170, EC 4.2.1.17). Catalysed by enoyl-CoA hydratase: Echs1; enoyl-CoA hydratase / long-chain 3-hydroxyacyl-CoA dehydrogenase: Mtpalpha.
(11) (S)-3-Hydroxydodecanoyl-CoA <=> 3-Oxododecanoyl-CoA. (S)-3-Hydroxydodecanoyl-CoA + NAD+ <=> 3-Oxododecanoyl-CoA + NADH + H+ (R04741, EC 1.1.1.211, 1.1.1.35). Catalysed by 3-hydroxyacyl-CoA dehydrogenase: 136412683; enoyl-CoA hydratase / long-chain 3-hydroxyacyl-CoA dehydrogenase: Mtpalpha.
(12) 3-Oxododecanoyl-CoA <=> Decanoyl-CoA + Acetyl-CoA. Decanoyl-CoA + Acetyl-CoA <=> CoA + 3-Oxododecanoyl-CoA (R04742, EC 2.3.1.16). Catalysed by acetyl-CoA acyltransferase 2: yip2; acetyl-CoA acyltransferase: Mtpbeta.
(13) Decanoyl-CoA => trans-Dec-2-enoyl-CoA. Decanoyl-CoA + FAD <=> trans-Dec-2-enoyl-CoA + FADH2 (R04754, EC 1.3.3.6, 1.3.8.7). Catalysed by acyl-CoA oxidase: 136408269, 136408987, 136408995, 136409018, 136409278; acyl-CoA dehydrogenase: Mcad.
(14) trans-Dec-2-enoyl-CoA <=> (S)-Hydroxydecanoyl-CoA. (S)-Hydroxydecanoyl-CoA <=> trans-Dec-2-enoyl-CoA + H2O (R04744, EC 4.2.1.17). Catalysed by enoyl-CoA hydratase: Echs1; enoyl-CoA hydratase / long-chain 3-hydroxyacyl-CoA dehydrogenase: Mtpalpha.
(15) (S)-Hydroxydecanoyl-CoA <=> 3-Oxodecanoyl-CoA. (S)-Hydroxydecanoyl-CoA + NAD+ <=> 3-Oxodecanoyl-CoA + NADH + H+ (R04743, EC 1.1.1.211, 1.1.1.35). Catalysed by 3-hydroxyacyl-CoA dehydrogenase: 136412683; enoyl-CoA hydratase / long-chain 3-hydroxyacyl-CoA dehydrogenase: Mtpalpha.
(16) 3-Oxodecanoyl-CoA <=> Octanoyl-CoA + Acetyl-CoA. Octanoyl-CoA + Acetyl-CoA <=> CoA + 3-Oxodecanoyl-CoA (R03778, EC 2.3.1.16). Catalysed by acetyl-CoA acyltransferase 2: yip2; acetyl-CoA acyltransferase: Mtpbeta.
(17) Octanoyl-CoA => trans-Oct-2-enoyl-CoA. Octanoyl-CoA + FAD <=> trans-Oct-2-enoyl-CoA + FADH2 (R03777, EC 1.3.3.6, 1.3.8.7). Catalysed by acyl-CoA oxidase: 136408269, 136408987, 136408995, 136409018, 136409278; acyl-CoA dehydrogenase: Mcad.
(18) trans-Oct-2-enoyl-CoA <=> (S)-3-Hydroxyoctanoyl-CoA. (S)-3-Hydroxyoctanoyl-CoA <=> trans-Oct-2-enoyl-CoA + H2O (R04746, EC 4.2.1.17). Catalysed by enoyl-CoA hydratase: Echs1; enoyl-CoA hydratase / long-chain 3-hydroxyacyl-CoA dehydrogenase: Mtpalpha.
(19) (S)-3-Hydroxyoctanoyl-CoA <=> 3-Oxooctanoyl-CoA. (S)-3-Hydroxyoctanoyl-CoA + NAD+ <=> 3-Oxooctanoyl-CoA + NADH + H+ (R04745, EC 1.1.1.211, 1.1.1.35). Catalysed by 3-hydroxyacyl-CoA dehydrogenase: 136412683; enoyl-CoA hydratase / long-chain 3-hydroxyacyl-CoA dehydrogenase: Mtpalpha.
(20) 3-Oxooctanoyl-CoA <=> Hexanoyl-CoA + Acetyl-CoA. Hexanoyl-CoA + Acetyl-CoA <=> CoA + 3-Oxooctanoyl-CoA (R04747, EC 2.3.1.16). Catalysed by acetyl-CoA acyltransferase 2: yip2; acetyl-CoA acyltransferase: Mtpbeta.
(21) Hexanoyl-CoA => trans-Hex-2-enoyl-CoA. Hexanoyl-CoA + FAD <=> trans-Hex-2-enoyl-CoA + FADH2 (R04751, EC 1.3.3.6, 1.3.8.1, 1.3.8.5, 1.3.8.7). Catalysed by acyl-CoA oxidase: 136408269, 136408987, 136408995, 136409018, 136409278; butyryl-CoA dehydrogenase: 136411745, Arc42 (136416366); acyl-CoA dehydrogenase: Mcad; short-chain 2-methylacyl-CoA dehydrogenase: 136414248.
(22) trans-Hex-2-enoyl-CoA <=> (S)-Hydroxyhexanoyl-CoA. (S)-Hydroxyhexanoyl-CoA <=> trans-Hex-2-enoyl-CoA + H2O (R04749, EC 4.2.1.17). Catalysed by enoyl-CoA hydratase: Echs1; enoyl-CoA hydratase / long-chain 3-hydroxyacyl-CoA dehydrogenase: Mtpalpha.
(23) (S)-Hydroxyhexanoyl-CoA <=> 3-Oxohexanoyl-CoA. (S)-Hydroxyhexanoyl-CoA + NAD+ <=> 3-Oxohexanoyl-CoA + NADH + H+ (R04748, EC 1.1.1.211, 1.1.1.35). Catalysed by 3-hydroxyacyl-CoA dehydrogenase: 136412683; enoyl-CoA hydratase / long-chain 3-hydroxyacyl-CoA dehydrogenase: Mtpalpha.
(24) 3-Oxohexanoyl-CoA <=> Butanoyl-CoA + Acetyl-CoA. Acetyl-CoA + Butanoyl-CoA <=> CoA + 3-Oxohexanoyl-CoA (R01177, EC 2.3.1.16, 2.3.1.9). Catalysed by acetyl-CoA C-acetyltransferase: Acat2 (136409374), Acat1 (136420173); acetyl-CoA acyltransferase 2: yip2; acetyl-CoA acyltransferase: Mtpbeta.
(25) Butanoyl-CoA <=> Crotonoyl-CoA. Butanoyl-CoA + FAD <=> FADH2 + Crotonoyl-CoA (R01175, EC 1.3.3.6, 1.3.8.1, 1.3.8.7). Catalysed by acyl-CoA oxidase: 136408269, 136408987, 136408995, 136409018, 136409278; butyryl-CoA dehydrogenase: 136411745, Arc42; acyl-CoA dehydrogenase: Mcad; short-chain 2-methylacyl-CoA dehydrogenase: 136414248.
(26) Crotonoyl-CoA <=> (S)-3-Hydroxybutanoyl-CoA. (S)-3-Hydroxybutanoyl-CoA <=> Crotonoyl-CoA + H2O (R03026, EC 4.2.1.17). Catalysed by enoyl-CoA hydratase: Echs1; enoyl-CoA hydratase / long-chain 3-hydroxyacyl-CoA dehydrogenase: Mtpalpha.
(27) (S)-3-Hydroxybutanoyl-CoA <=> Acetoacetyl-CoA. (S)-3-Hydroxybutanoyl-CoA + NAD+ <=> Acetoacetyl-CoA + NADH + H+ (R01975, EC 1.1.1.35). Catalysed by 3-hydroxyacyl-CoA dehydrogenase: 136412683.
(28) Acetoacetyl-CoA <=> Acetyl-CoA. 2 Acetyl-CoA <=> CoA + Acetoacetyl-CoA (R00238, EC 2.3.1.16, 2.3.1.9). Catalysed by acetyl-CoA C-acetyltransferase: Acat2, Acat1; acetyl-CoA acyltransferase 2: yip2; acetyl-CoA acyltransferase: Mtpbeta.

Fatty acid elongation in mitochondria (module M00085, complete in this genome):
(1) Acyl-CoA + Acetyl-CoA => 3-Oxoacyl-CoA. Acyl-CoA + Acetyl-CoA <=> CoA + 3-Oxoacyl-CoA (R00391, EC 2.3.1.16). Catalysed by acetyl-CoA acyltransferase 2: yip2; acetyl-CoA acyltransferase: Mtpbeta.
(2) 3-Oxoacyl-CoA => (3S)-3-Hydroxyacyl-CoA. (3S)-3-Hydroxyacyl-CoA + NAD+ <=> 3-Oxoacyl-CoA + NADH + H+ (R01778, EC 1.1.1.211, 1.1.1.35). Catalysed by 3-hydroxyacyl-CoA dehydrogenase: 136412683; enoyl-CoA hydratase / long-chain 3-hydroxyacyl-CoA dehydrogenase: Mtpalpha.
(3) (3S)-3-Hydroxyacyl-CoA => trans-2,3-Dehydroacyl-CoA. (3S)-3-Hydroxyacyl-CoA <=> trans-2,3-Dehydroacyl-CoA + H2O (R02685, EC 4.2.1.17). Catalysed by enoyl-CoA hydratase: Echs1; enoyl-CoA hydratase / long-chain 3-hydroxyacyl-CoA dehydrogenase: Mtpalpha.
(4) trans-2,3-Dehydroacyl-CoA => Acyl-CoA. Acyl-CoA + NADP+ <=> trans-2,3-Dehydroacyl-CoA + NADPH + H+ (R07162, EC 1.3.1.38). Catalysed by mitochondrial enoyl-[acyl-carrier protein] reductase / trans-2-enoyl-CoA reductase: 136419656.
(5) From the substrate of step 1: Butanoyl-CoA + Acetyl-CoA <=> 3-Oxohexanoyl-CoA. Reaction R01177 (Acat2, Acat1, yip2, Mtpbeta), as in step 24 of module M00087.
(6) 3-Oxohexanoyl-CoA <=> (S)-Hydroxyhexanoyl-CoA. Reaction R04748 (136412683, Mtpalpha), as in step 23 of module M00087.
(7) (S)-Hydroxyhexanoyl-CoA <=> trans-Hex-2-enoyl-CoA. Reaction R04749 (Echs1, Mtpalpha), as in step 22 of module M00087.
(8) trans-Hex-2-enoyl-CoA => Hexanoyl-CoA. trans-Hex-2-enoyl-CoA + NADPH + H+ <=> Hexanoyl-CoA + NADP+ (R06985, EC 1.3.1.38). Catalysed by mitochondrial enoyl-[acyl-carrier protein] reductase / trans-2-enoyl-CoA reductase: 136419656.
(9) Hexanoyl-CoA + Acetyl-CoA <=> 3-Oxooctanoyl-CoA. Reaction R04747 (yip2, Mtpbeta), as in step 20 of module M00087.
(10) 3-Oxooctanoyl-CoA <=> (S)-3-Hydroxyoctanoyl-CoA. Reaction R04745 (136412683, Mtpalpha), as in step 19 of module M00087.
(11) (S)-3-Hydroxyoctanoyl-CoA <=> trans-Oct-2-enoyl-CoA. Reaction R04746 (Echs1, Mtpalpha), as in step 18 of module M00087.
(12) trans-Oct-2-enoyl-CoA => Octanoyl-CoA. Octanoyl-CoA + NADP+ <=> trans-Oct-2-enoyl-CoA + NADPH + H+ (R03776, EC 1.3.1.38). Catalysed by mitochondrial enoyl-[acyl-carrier protein] reductase / trans-2-enoyl-CoA reductase: 136419656.
(13) Octanoyl-CoA + Acetyl-CoA <=> 3-Oxodecanoyl-CoA. Reaction R03778 (yip2, Mtpbeta), as in step 16 of module M00087.
(14) 3-Oxodecanoyl-CoA <=> (S)-Hydroxydecanoyl-CoA. Reaction R04743 (136412683, Mtpalpha), as in step 15 of module M00087.
(15) (S)-Hydroxydecanoyl-CoA <=> trans-Dec-2-enoyl-CoA. Reaction R04744 (Echs1, Mtpalpha), as in step 14 of module M00087.
(16) trans-Dec-2-enoyl-CoA => Decanoyl-CoA. Decanoyl-CoA + NADP+ <=> trans-Dec-2-enoyl-CoA + NADPH + H+ (R04753, EC 1.3.1.38). Catalysed by mitochondrial enoyl-[acyl-carrier protein] reductase / trans-2-enoyl-CoA reductase: 136419656.
(17) Decanoyl-CoA + Acetyl-CoA <=> 3-Oxododecanoyl-CoA. Reaction R04742 (yip2, Mtpbeta), as in step 12 of module M00087.
(18) 3-Oxododecanoyl-CoA <=> (S)-3-Hydroxydodecanoyl-CoA. Reaction R04741 (136412683, Mtpalpha), as in step 11 of module M00087.
(19) (S)-3-Hydroxydodecanoyl-CoA <=> 2-trans-Dodecenoyl-CoA. Reaction R04170 (Echs1, Mtpalpha), as in step 10 of module M00087.
(20) 2-trans-Dodecenoyl-CoA => Lauroyl-CoA. Lauroyl-CoA + NADP+ <=> 2-trans-Dodecenoyl-CoA + NADPH + H+ (R03856, EC 1.3.1.38). Catalysed by mitochondrial enoyl-[acyl-carrier protein] reductase / trans-2-enoyl-CoA reductase: 136419656.
(21) Lauroyl-CoA + Acetyl-CoA <=> 3-Oxotetradecanoyl-CoA. Reaction R03858 (yip2, Mtpbeta), as in step 8 of module M00087.
(22) 3-Oxotetradecanoyl-CoA <=> (S)-3-Hydroxytetradecanoyl-CoA. Reaction R04739 (136412683, Mtpalpha), as in step 7 of module M00087.
(23) (S)-3-Hydroxytetradecanoyl-CoA <=> trans-Tetradec-2-enoyl-CoA. Reaction R04740 (Echs1, Mtpalpha), as in step 6 of module M00087.
(24) trans-Tetradec-2-enoyl-CoA => Tetradecanoyl-CoA. Tetradecanoyl-CoA + NADP+ <=> trans-Tetradec-2-enoyl-CoA + NADPH + H+ (R03989, EC 1.3.1.38). Catalysed by mitochondrial enoyl-[acyl-carrier protein] reductase / trans-2-enoyl-CoA reductase: 136419656.
(25) Tetradecanoyl-CoA + Acetyl-CoA <=> 3-Oxopalmitoyl-CoA. Reaction R03991 (yip2, Mtpbeta), as in step 4 of module M00087.
(26) 3-Oxopalmitoyl-CoA <=> (S)-3-Hydroxyhexadecanoyl-CoA. Reaction R04737 (136412683, Mtpalpha), as in step 3 of module M00087.
(27) (S)-3-Hydroxyhexadecanoyl-CoA <=> trans-Hexadec-2-enoyl-CoA. Reaction R04738 (Echs1, Mtpalpha), as in step 2 of module M00087.
(28) trans-Hexadec-2-enoyl-CoA => Palmitoyl-CoA. Palmitoyl-CoA + NADP+ <=> trans-Hexadec-2-enoyl-CoA + NADPH + H+ (R01278, EC 1.3.1.38). Catalysed by mitochondrial enoyl-[acyl-carrier protein] reductase / trans-2-enoyl-CoA reductase: 136419656.

beta-Oxidation, peroxisome, VLCFA (module M00861, complete in this genome):
(1) (6Z,9Z,12Z,15Z,18Z,21Z)-Tetracosahexaenoyl-CoA => (2E,6Z,9Z,12Z,15Z,18Z,21Z)-Tetracosaheptaenoyl-CoA. (6Z,9Z,12Z,15Z,18Z,21Z)-Tetracosahexaenoyl-CoA + Oxygen <=> (2E,6Z,9Z,12Z,15Z,18Z,21Z)-Tetracosaheptaenoyl-CoA + Hydrogen peroxide (R07934, EC 1.3.3.6). Catalysed by acyl-CoA oxidase: 136408269, 136408987, 136408995, 136409018, 136409278.
(2) (2E,6Z,9Z,12Z,15Z,18Z,21Z)-Tetracosaheptaenoyl-CoA => (3R,6Z,9Z,12Z,15Z,18Z,21Z)-3-Hydroxytetracosahexaenoyl-CoA. (3R,6Z,9Z,12Z,15Z,18Z,21Z)-3-Hydroxytetracosahexaenoyl-CoA <=> (2E,6Z,9Z,12Z,15Z,18Z,21Z)-Tetracosaheptaenoyl-CoA + H2O (R07935, EC 4.2.1.119). Catalysed by (3R)-3-hydroxyacyl-CoA dehydrogenase / 3a,7a,12a-trihydroxy-5b-cholest-24-enoyl-CoA hydratase / enoyl-CoA hydratase 2: 136419585.
(3) (3R,6Z,9Z,12Z,15Z,18Z,21Z)-3-Hydroxytetracosahexaenoyl-CoA => (6Z,9Z,12Z,15Z,18Z,21Z)-3-Oxotetracosahexaenoyl-CoA. (3R,6Z,9Z,12Z,15Z,18Z,21Z)-3-Hydroxytetracosahexaenoyl-CoA + NAD+ <=> (6Z,9Z,12Z,15Z,18Z,21Z)-3-Oxotetracosahexaenoyl-CoA + NADH + H+ (R07936, EC 1.1.1.-). Catalysed by (3R)-3-hydroxyacyl-CoA dehydrogenase / 3a,7a,12a-trihydroxy-5b-cholest-24-enoyl-CoA hydratase / enoyl-CoA hydratase 2: 136419585.
(4) (6Z,9Z,12Z,15Z,18Z,21Z)-3-Oxotetracosahexaenoyl-CoA => (4Z,7Z,10Z,13Z,16Z,19Z)-Docosahexaenoyl-CoA. (4Z,7Z,10Z,13Z,16Z,19Z)-Docosahexaenoyl-CoA + Acetyl-CoA <=> CoA + (6Z,9Z,12Z,15Z,18Z,21Z)-3-Oxotetracosahexaenoyl-CoA (R07937, EC 2.3.1.176). Catalysed by sterol carrier protein 2: ScpX (136412970).
(5) New starting compound: (6Z,9Z,12Z,15Z,18Z)-Tetracosapentaenoyl-CoA => (2E,6Z,9Z,12Z,15Z,18Z)-Tetracosahexaenoyl-CoA. (6Z,9Z,12Z,15Z,18Z)-Tetracosapentaenoyl-CoA + Oxygen <=> (2E,6Z,9Z,12Z,15Z,18Z)-Tetracosahexaenoyl-CoA + Hydrogen peroxide (R07950, EC 1.3.3.6). Catalysed by acyl-CoA oxidase: 136408269, 136408987, 136408995, 136409018, 136409278.
(6) (2E,6Z,9Z,12Z,15Z,18Z)-Tetracosahexaenoyl-CoA => (3R,6Z,9Z,12Z,15Z,18Z)-3-Hydroxytetracosapentaenoyl-CoA. (3R,6Z,9Z,12Z,15Z,18Z)-3-Hydroxytetracosapentaenoyl-CoA <=> (2E,6Z,9Z,12Z,15Z,18Z)-Tetracosahexaenoyl-CoA + H2O (R07951, EC 4.2.1.119). Catalysed by (3R)-3-hydroxyacyl-CoA dehydrogenase / 3a,7a,12a-trihydroxy-5b-cholest-24-enoyl-CoA hydratase / enoyl-CoA hydratase 2: 136419585.
(7) (3R,6Z,9Z,12Z,15Z,18Z)-3-Hydroxytetracosapentaenoyl-CoA => (6Z,9Z,12Z,15Z,18Z)-3-Oxotetracosapentaenoyl-CoA. (3R,6Z,9Z,12Z,15Z,18Z)-3-Hydroxytetracosapentaenoyl-CoA + NAD+ <=> (6Z,9Z,12Z,15Z,18Z)-3-Oxotetracosapentaenoyl-CoA + NADH + H+ (R07952, EC 1.1.1.-). Catalysed by (3R)-3-hydroxyacyl-CoA dehydrogenase / 3a,7a,12a-trihydroxy-5b-cholest-24-enoyl-CoA hydratase / enoyl-CoA hydratase 2: 136419585.
(8) (6Z,9Z,12Z,15Z,18Z)-3-Oxotetracosapentaenoyl-CoA => (4Z,7Z,10Z,13Z,16Z)-Docosapentaenoyl-CoA. (4Z,7Z,10Z,13Z,16Z)-Docosapentaenoyl-CoA + Acetyl-CoA <=> CoA + (6Z,9Z,12Z,15Z,18Z)-3-Oxotetracosapentaenoyl-CoA (R07953, EC 2.3.1.176). Catalysed by sterol carrier protein 2: ScpX.

Fatty acid biosynthesis, initiation (module M00082, complete in this genome):
(1) Acetyl-CoA => Malonyl-CoA. ATP + Acetyl-CoA + HCO3- <=> ADP + Orthophosphate + Malonyl-CoA (R00742, EC 6.4.1.2). Catalysed by acetyl-CoA carboxylase / biotin carboxylase 1: ACC (136416540).
(2) Malonyl-CoA => Malonyl-[acyl-carrier protein]. Malonyl-CoA + Acyl-carrier protein <=> CoA + Malonyl-[acyl-carrier protein] (R01626, EC 2.3.1.39, 2.3.1.85). Catalysed by [acyl-carrier-protein] S-malonyltransferase: 136411900, 136412431; fatty acid synthase, animal type: 136409712, FASN1, 136412680, 136412733.
(3) From the substrate of step 1: Acetyl-CoA => Acetyl-[acyl-carrier protein]. Acetyl-CoA + Acyl-carrier protein <=> CoA + Acetyl-[acyl-carrier protein] (R01624, EC 2.3.1.85). Catalysed by fatty acid synthase, animal type: 136409712, FASN1, 136412680, 136412733.
(4) Acetyl-[acyl-carrier protein] + Malonyl-[acyl-carrier protein] => Acetoacetyl-[acp]. Reaction R04355 (136409712, FASN1, 136412680, 136412733, 136410648, 136412484), as in step 1 of module M00083.

Further reactions:
* Hexadecanoic acid => Palmitoyl-CoA. ATP + Hexadecanoic acid + CoA <=> AMP + Palmitoyl-CoA + Diphosphate (R01280, EC 6.2.1.3). Catalysed by long-chain-fatty-acid---CoA ligase: 136417832, Acsl (136418272); long-chain-fatty-acid---CoA ligase: bgm (136409498).
* Hexadecanoyl-[acp] => Hexadecanoic acid. Hexadecanoyl-[acp] + H2O <=> Acyl-carrier protein + Hexadecanoic acid (R01706, EC 2.3.1.85). Catalysed by fatty acid synthase, animal type: 136409712, FASN1, 136412680, 136412733.
* Hexadecanoyl-[acp] => 3-Oxostearoyl-[acp]. Hexadecanoyl-[acp] + Malonyl-[acyl-carrier protein] <=> 3-Oxostearoyl-[acp] + Acyl-carrier protein + CO2 (R07762, EC 2.3.1.179, 2.3.1.199). Catalysed by 3-oxoacyl-[acyl-carrier-protein] synthase II: 136410648, 136412484; elongation of very long chain fatty acids protein 6: Baldspot (136416335).
* 3-Oxostearoyl-[acp] => (3R)-3-Hydroxyoctadecanoyl-[acyl-carrier protein]. 3-Oxostearoyl-[acp] + NADPH + H+ <=> (3R)-3-Hydroxyoctadecanoyl-[acyl-carrier protein] + NADP+ (R07763, EC 1.1.1.100). Catalysed by 3-oxoacyl-[acyl-carrier protein] reductase: 136412673.
* Palmitoyl-CoA => Hexadecanoic acid. Palmitoyl-CoA + H2O <=> CoA + Hexadecanoic acid (R01274, EC 3.1.2.22). Catalysed by palmitoyl-protein thioesterase: Ppt1 (136416681), Ppt2 (136417034).
* Palmitoyl-CoA => 3-Oxostearoyl-CoA. Malonyl-CoA + Palmitoyl-CoA <=> 3-Oxostearoyl-CoA + CoA + CO2 (R07758, EC 2.3.1.199). Catalysed by elongation of very long chain fatty acids protein 6: Baldspot.
* 3-Oxostearoyl-CoA => 3-Hydroxyoctadecanoyl-CoA. 3-Oxostearoyl-CoA + NADPH + H+ <=> 3-Hydroxyoctadecanoyl-CoA + NADP+ (R07759, EC 1.1.1.330). Catalysed by 17beta-estradiol 17-dehydrogenase / very-long-chain 3-oxoacyl-CoA reductase: spidey (136417209).
* 3-Hydroxyoctadecanoyl-CoA => (2E)-Octadecenoyl-CoA. 3-Hydroxyoctadecanoyl-CoA <=> (2E)-Octadecenoyl-CoA + H2O (R07760, EC 4.2.1.134). Catalysed by very-long-chain (3R)-3-hydroxyacyl-CoA dehydratase: Hacd2 (136408350), Hacd1 (136416990).
* (2E)-Octadecenoyl-CoA => Stearoyl-CoA. (2E)-Octadecenoyl-CoA + NADPH + H+ <=> Stearoyl-CoA + NADP+ (R07761, EC 1.3.1.93). Catalysed by very-long-chain enoyl-CoA reductase: Sc2 (136409656).
* Links Stearoyl-CoA and Oleoyl-CoA. Stearoyl-CoA + 2 Ferrocytochrome b5 + Oxygen + 2 H+ <=> Oleoyl-CoA + 2 Ferricytochrome b5 + 2 H2O (R02222, EC 1.14.19.1). Catalysed by stearoyl-CoA desaturase (Delta-9 desaturase): 136408189, 136412183, 136413112, 136415071, 136415072, 136415778, 136417452, 136419254.
* L-Palmitoylcarnitine => Palmitoyl-CoA. Palmitoyl-CoA + L-Carnitine <=> CoA + L-Palmitoylcarnitine (R01923, EC 2.3.1.21). Catalysed by carnitine O-palmitoyltransferase 1, liver isoform: whd (136416877).
* Malonate => Malonyl-CoA. ATP + Malonate + CoA <=> AMP + Diphosphate + Malonyl-CoA (R12300, EC 6.2.1.76, 6.2.1.-). Catalysed by malonyl-CoA/methylmalonyl-CoA synthetase: Acsf3 (136418561).

Other genes on the map:
* 136419685: very long chain fatty acid elongase 4-like [K10249; EC 2.3.1.199]
* 136408477: very long chain fatty acid elongase 7-like [K10250; EC 2.3.1.199]
* 136410049: very long chain fatty acid elongase AAEL008004-like [K10250; EC 2.3.1.199]
* 136413411: very long chain fatty acid elongase AAEL008004-like [K10250; EC 2.3.1.199]
* 136413417: very long chain fatty acid elongase AAEL008004-like [K10250; EC 2.3.1.199]
* 136413517: very long chain fatty acid elongase 7-like [K10250; EC 2.3.1.199]
* 136413612: very long chain fatty acid elongase AAEL008004-like [K10250; EC 2.3.1.199]
* 136418749: very long chain fatty acid elongase AAEL008004-like [K10250; EC 2.3.1.199]
* 136417545: (3R)-3-hydroxyacyl-CoA dehydrogenase [K13370; EC 1.1.1.62, 1.1.1.239]

Modules complete in this genome:
* beta-Oxidation, acyl-CoA synthesis (M00086)
* Fatty acid elongation in endoplasmic reticulum (M00415)
* Fatty acid biosynthesis, initiation (M00082)
* Fatty acid biosynthesis, elongation (M00083)
* Fatty acid elongation in mitochondria (M00085)
* beta-Oxidation (M00087)
* beta-Oxidation, peroxisome, VLCFA (M00861)
